flavin biosynthesis I (bacteria and plants) in an organism or community that the file does not name
Subsystem of UTI89 (AuReMe/MeneVal), a genome-scale metabolic model of an organism or community that the file does not name. It holds 8 reactions and 6 genes.

1. 3,4-dihydroxy-2-butanone 4-phosphate synthase
   D-ribulose 5-phosphate => H+ + formate + 1-deoxy-L-glycero-tetrulose 4-phosphate  (cytosol)
   Genes: UTI89_C3483

2. 6,7-Dimethyl-8-(1-D-ribityl)lumazine:6,7-dimethyl-8-(1-D-ribityl)
   5-amino-6-(D-ribitylamino)uracil + 1-deoxy-L-glycero-tetrulose 4-phosphate => H+ + 6,7-dimethyl-8-(1-D-ribityl)lumazine + phosphate + 2 H2O  (cytosol)
   Genes: UTI89_C0437

3. riboflavin synthase alpha chain
   H+ + 2 6,7-dimethyl-8-(1-D-ribityl)lumazine => 5-amino-6-(D-ribitylamino)uracil + riboflavin  (cytosol)
   Genes: (UTI89_C0437) or (UTI89_C1853)

4. riboflavin biosynthesis protein RibF; riboflavin kinase (flavokinase)
   riboflavin + ATP => FMN + ADP + H+  (cytosol)
   Genes: UTI89_C0027

5. ATP:FMN adenylyltransferase
   FMN + H+ + ATP <=> FAD + diphosphate  (cytosol)
   Genes: UTI89_C0027

6. 3,4-dihydroxy-2-butanone 4-phosphate synthase
   3 H2O + GTP => 2 H+ + diphosphate + 2,5-diamino-6-(5-phospho-D-ribosylamino)pyrimidin-4(3H)-one + formate  (cytosol)
   Genes: (UTI89_C1548) or (UTI89_C3483)

7. diaminohydroxyphosphoribosylaminopyrimidine deaminase; 5-amino-6-(5-phosphoribosylamino)uracil reductase
   H+ + H2O + 2,5-diamino-6-(5-phospho-D-ribosylamino)pyrimidin-4(3H)-one => ammonium + 5-amino-6-(5-phospho-D-ribosylamino)uracil  (cytosol)
   Genes: UTI89_C0436

8. diaminohydroxyphosphoribosylaminopyrimidine deaminase; 5-amino-6-(5-phosphoribosylamino)uracil reductase
   5-amino-6-(5-phospho-D-ribosylamino)uracil + NADPH + H+ => 5-amino-6-(5-phospho-D-ribitylamino)uracil + NADP+  (cytosol)
   Genes: UTI89_C0436

Genes: UTI89_C3483, UTI89_C0027, UTI89_C1548, UTI89_C0437, UTI89_C1853, UTI89_C0436